AGORA2 Escherichia coli PA34: Starch and sucrose metabolism
Organism: Escherichia coli PA34
20 reactions and 14 genes.

1. Amylomaltase (maltotriose), EC 2.4.1.25
   Maltose + maltotriose → D-glucose + Maltotetraose  (cytosol)
   Genes: BD44_RS04985
   MetaNetX MNXR94163

2. Maltose phosphorylase, EC 2.4.1.8
   Maltose + phosphate ⇌ beta D-Glucose 1-phosphate + D-glucose  (cytosol)
   Genes: BD44_RS15810 and BD44_RS15810
   MetaNetX MNXR93724

3. alpha,alpha-Trehalose:orthophosphate beta-D-glucosyltransferase, EC 2.4.1.64
   phosphate + Trehalose ⇌ beta D-Glucose 1-phosphate + D-glucose  (cytosol)
   Genes: BD44_RS15810 and BD44_RS15810
   MetaNetX MNXR93767

4. Amylomaltase (maltotetraose), EC 2.4.1.25
   Maltose + Maltotetraose → D-glucose + maltopentaose  (cytosol)
   Genes: BD44_RS04985
   MetaNetX MNXR94164

5. Amylomaltase (maltopentaose), EC 2.4.1.25
   Maltose + maltopentaose → D-glucose + Maltohexaose  (cytosol)
   Genes: BD44_RS04985
   MetaNetX MNXR94165

6. Amylomaltase (maltohexaose), EC 2.4.1.25
   Maltose + Maltohexaose → D-glucose + maltoheptaose  (cytosol)
   Genes: BD44_RS04985
   MetaNetX MNXR94166

7. Maltodextrin phosphorylase (maltoheptaose), EC 2.4.1.1
   maltoheptaose + phosphate ⇌ D-Glucose 1-phosphate + Maltohexaose  (cytosol)
   Genes: BD44_RS04980
   MetaNetX MNXR39736

8. Maltodextrin phosphorylase (maltopentaose), EC 2.4.1.1
   maltopentaose + phosphate ⇌ D-Glucose 1-phosphate + Maltotetraose  (cytosol)
   Genes: BD44_RS04980
   MetaNetX MNXR83380

9. Maltodextrin phosphorylase (maltohexaose), EC 2.4.1.1
   Maltohexaose + phosphate ⇌ D-Glucose 1-phosphate + maltopentaose  (cytosol)
   Genes: BD44_RS04980
   MetaNetX MNXR39735

10. 1,4-beta-D-Glucan glucohydrolase, reversible, EC 3.2.1.21
   cellobiose + H2O ⇌ 2 beta D-glucose  (cytosol)
   Genes: BD44_RS11150
   MetaNetX MNXR14507

11. glycogen synthase (ADPGlc), EC 2.4.1.21
   ADP alpha-D-glucoside(2-) → ADP + Glycogen + H+  (cytosol)
   Genes: BD44_RS04910
   MetaNetX MNXR80378

12. glycogen phosphorylase
   Glycogen + phosphate → D-Glucose 1-phosphate  (cytosol)
   Genes: BD44_RS04980 or BD44_RS04915
   MetaNetX MNXR93939

13. Alpha-Glucosidase, EC 3.2.1.20
   H2O + Maltose → 2 D-glucose  (cytosol)
   Genes: BD44_RS22135
   KEGG R00028; MetaNetX MNXR101350

14. maltose-6-phosphate hydrolase, EC 3.2.1.122
   H2O + Maltose 6-phosphate → D-Glucose 6-phosphate + D-glucose  (cytosol)
   Genes: BD44_RS03225
   MetaNetX MNXR93691

15. alpha,alpha-trehalose-phosphate synthase (UDP-forming), EC 2.4.1.15
   D-Glucose 6-phosphate + UDPglucose → H+ + alpha,alpha-Trehalose 6-phosphate + UDP  (cytosol)
   Genes: BD44_RS13040
   MetaNetX MNXR69996

16. trehalose-6-phosphate hydrolase, EC 3.2.1.93
   H2O + alpha,alpha-Trehalose 6-phosphate → D-Glucose 6-phosphate + D-glucose  (cytosol)
   Genes: BD44_RS00465
   MetaNetX MNXR93690

17. trehalose-phosphatase, EC 3.1.3.12
   H2O + alpha,alpha-Trehalose 6-phosphate → phosphate + Trehalose  (cytosol)
   Genes: BD44_RS13035
   MetaNetX MNXR5121

18. Alpha, Alpha-Trehalase, EC 3.2.1.28
   H2O + Trehalose → 2 D-glucose  (cytosol)
   Genes: BD44_RS04315
   KEGG R06103; MetaNetX MNXR95163

19. maltose O-acetyltransferase, EC 2.3.1.79
   Acetyl-CoA + Maltose ⇌ Acetyl-maltose + CoA  (cytosol)
   Genes: BD44_RS21835
   MetaNetX MNXR3392

20. UDPglucose Pyrophosphohydrolase, EC 3.6.1.45, 3.6.1.8, 3.6.1.9
   H2O + UDPglucose → D-Glucose 1-phosphate + 2 H+ + UMP  (cytosol)
   Genes: BD44_RS21735
   KEGG R00287; MetaNetX MNXR105070